729.347 (emmamglass/Bacterial_Pathogens_GENRE_Database): Fatty acid elongation
Organism: Parahaemophilus parainfluenzae
7 reactions and 1 gene.
The model file names no subsystems; reactions are grouped by the subsystem or pathway that their identifiers have in BiGG, VMH, KEGG or MetaCyc, so a group may be only a fragment of its pathway.
The model names genes by KEGG entries, such as dex:HWD60_13890. These are probably homologs, not this organism's own genes.

1. Enoyl-Coa Hydratase (C8:0), EC 4.2.1.17, 4.2.1.74
   (S)-Hydroxyoctanoyl-CoA <-> (2E)-Octenoyl-CoA + H2O  (cytosol)
   Genes: dex:HWD60_13890

2. Enoyl-Coa Hydratase (C6:0), EC 4.2.1.-, 4.2.1.17, 4.2.1.74
   (S)-Hydroxyhexanoyl-CoA <-> (2E)-Hexenoyl-CoA + H2O  (cytosol)
   Genes: dex:HWD60_13890

3. Enoyl-Coa Hydratase (C14:0), EC 4.2.1.17, 4.2.1.74
   (S)-3-Hydroxytetradecanoyl-CoA <-> (2E)-Tetradecenoyl-CoA + H2O  (cytosol)
   Genes: dex:HWD60_13890

4. Enoyl-Coa Hydratase (C12:0), EC 4.2.1.17, 4.2.1.74
   (S)-3-Hydroxydodecanoyl-CoA <-> (2E)-Dodecenoyl-CoA + H2O  (cytosol)
   Genes: dex:HWD60_13890

5. Enoyl-Coa Hydratase (C10:0), EC 4.2.1.17, 4.2.1.74
   (S)-Hydroxydecanoyl-CoA <-> (2E)-Decenoyl-CoA + H2O  (cytosol)
   Genes: dex:HWD60_13890

6. (3S)-3-Hydroxyacyl-CoA hydro-lyase, EC 4.2.1.-, 4.2.1.134, 4.2.1.17
   (S)-3-Hydroxyacyl-CoA <-> trans-2-Enoyl-CoA + H2O  (cytosol)
   Genes: dex:HWD60_13890

7. Enoyl-Coa Hydratase (C16:0), EC 4.2.1.17, 4.2.1.74
   (S)-3-Hydroxyhexadecanoyl-CoA <-> (2E)-Hexadecenoyl-CoA + H2O  (cytosol)
   Genes: dex:HWD60_13890